Amino acids and related molecules in an organism or community that the file does not name
Subsystem of JX_bin_23_pep (JianfengLiu1/Biohydrogen_GEMs_iMeta), a genome-scale metabolic model of an organism or community that the file does not name. It holds 5 reactions and 4 genes.
The model file names no subsystems; reactions are grouped by the subsystem or pathway that their identifiers have in BiGG, VMH, KEGG or MetaCyc, so a group may be only a fragment of its pathway.

1. Imidazole glycerol 3 phosphate synthase, EC 2.4.2.-, 4.1.3.-
   L-Glutamine + 5-[(5-phospho-1-deoxyribulos-1-ylamino)methylideneamino]-1-(5-phosphoribosyl)imidazole-4-carboxamide -> 5-Amino-1-(5-Phospho-D-ribosyl)imidazole-4-carboxamide + D-erythro-1-(Imidazol-4-yl)glycerol 3-phosphate + L-Glutamate + H+  (cytosol)
   Genes: JX_bin_23_GM000758

2. Histidinol phosphate transaminase, EC 2.6.1.9
   L-Glutamate + 3-(Imidazol-4-yl)-2-oxopropyl phosphate <-> 2-Oxoglutarate + L-Histidinol phosphate  (cytosol)
   Genes: JX_bin_23_GM000213

3. Ornithine transaminase, EC 2.6.1.13
   2-Oxoglutarate + L Ornithine -> L-Glutamate 5-semialdehyde + L-Glutamate  (cytosol)

4. Ornithine transacetylase, EC 2.3.1.35
   N2-Acetyl-L-ornithine + L-Glutamate <-> N-Acetyl-L-glutamate + L Ornithine  (cytosol)
   Genes: JX_bin_23_GM001162

5. Ornithine carbamoyltransferase, EC 2.1.3.3
   Carbamoyl phosphate + L Ornithine <-> L-Citrulline + H+ + Phosphate  (cytosol)
   Genes: JX_bin_23_GM000638